De Novo Triacylglycerol Biosynthesis TG(16:1(9Z)/18:3(9Z,12Z,15Z)/18:3(9Z,12Z,15Z)) (SMP0021564, PW022439)

Organism: Homo sapiens
Category: Metabolic

Summary:
A triglyceride (TG, triacylglycerol, TAG, or triacylglyceride) is an ester derived from glycerol and three fatty acids. Triglycerides are the main constituents of body fat in humans and other animals, as well as vegetable fat. They are also present in the blood to enable the bidirectional transference of adipose fat and blood glucose from the liver, and are a major component of human skin oils. (Wikipedia) De novo biosynthesis of triglycerides is also known as the phosphatidic acid pathway, and it is mainly associated with the liver and adipose tissue. All membrane-localized enzymes are coloured dark green in the image. First, dihydroxyacetone phosphate (or glycerone phosphate) from glycolysis is used by the cytosolic enzyme glycerol-3-phosphate dehydrogenase [NAD(+)] to synthesize sn-glycerol 3-phosphate. Second, the mitochondrial outer membrane enzyme glycerol-3-phosphate acyltransferase esterifies an acyl-group to the sn-1 position of sn-glycerol 3-phosphate to form 1-acyl-sn-glycerol 3-phosphate (lysophosphatidic acid or LPA). The next three steps are localized to the endoplasmic reticulum membrane. The enzyme 1-acyl-sn-glycerol-3-phosphate acyltransferase converts LPA into phosphatidic acid (1,2-diacyl-sn-glycerol 3-phosphate) by esterifying an acyl-group to the sn-2 position of the glycerol backbone. Next, magnesium-dependent phosphatidate phosphatase catalyzes the conversion of phosphatidic acid into diacylglycerol. Last, the enzyme diacylglycerol O-acyltransferase synthesizes triacylglycerol from diacylglycerol and a fatty acyl-CoA.

Proteins:
Glycerol-3-phosphate acyltransferase 1, mitochondrial (GPAM, Q9HCL2); Glycerol-3-phosphate dehydrogenase [NAD(+)], cytoplasmic (GPD1, P21695); 1-acyl-sn-glycerol-3-phosphate acyltransferase alpha (AGPAT1, Q99943); Diacylglycerol O-acyltransferase 1 (DGAT1, O75907); Phosphatidate phosphatase LPIN1 (LPIN1, Q14693)

Metabolites:
Coenzyme A; DG(16:1(9Z)/18:3(9Z,12Z,15Z)/0:0); Dihydroxyacetone phosphate; Glycerol 3-phosphate; Hydrogen Ion; LPA(16:1(9Z)/0:0); NAD; NADH; PA(16:1(9Z)/18:3(9Z,12Z,15Z)); Palmitoleyl-CoA; Phosphate; TG(16:1(9Z)/18:3(9Z,12Z,15Z)/18:3(9Z,12Z,15Z)); Water; alpha-Linolenoyl-CoA

Reactions and transport:
1. NADH + Dihydroxyacetone phosphate + Hydrogen Ion => NAD + Glycerol 3-phosphate; catalyst: Glycerol-3-phosphate dehydrogenase [NAD(+)], cytoplasmic (GPD1)
2. Palmitoleyl-CoA + Glycerol 3-phosphate => Coenzyme A + LPA(16:1(9Z)/0:0); catalyst: Glycerol-3-phosphate acyltransferase 1, mitochondrial (GPAM)
3. LPA(16:1(9Z)/0:0) + alpha-Linolenoyl-CoA => Coenzyme A + PA(16:1(9Z)/18:3(9Z,12Z,15Z)); catalyst: 1-acyl-sn-glycerol-3-phosphate acyltransferase alpha (AGPAT1)
4. Water + PA(16:1(9Z)/18:3(9Z,12Z,15Z)) => DG(16:1(9Z)/18:3(9Z,12Z,15Z)/0:0) + Phosphate; catalyst: Phosphatidate phosphatase LPIN1 (LPIN1)
5. DG(16:1(9Z)/18:3(9Z,12Z,15Z)/0:0) + alpha-Linolenoyl-CoA => Coenzyme A + TG(16:1(9Z)/18:3(9Z,12Z,15Z)/18:3(9Z,12Z,15Z)); catalyst: Diacylglycerol O-acyltransferase 1 (DGAT1)

Linked pathways:
Glycolysis via Dihydroxyacetone phosphate

References:
PMID 18238778, PMID 21873652, PMID 16214399, PMID 8944226, PMID 24549054, PMID 7772607, PMID 14702039, PMID 17974005